One carbon pool by folate in [Clostridium] phoceensis (metagenomic species pangenome msp_0478)
Subsystem of Gut microbiome atlas model msp_0478, a genome-scale metabolic model of [Clostridium] phoceensis (metagenomic species pangenome msp_0478). It holds 16 reactions.
The model file names no subsystems; reactions are grouped by the subsystem or pathway that their identifiers have in BiGG, VMH, KEGG or MetaCyc, so a group may be only a fragment of its pathway.

1. 5,6,7,8-Tetrahydrofolate:NAD+ oxidoreductase (rxn00684), EC 1.5.1.3
   NADH + H+ + Dihydrofolate → NAD + Tetrahydrofolate  (cytosol)

2. Formate:tetrahydrofolate ligase (ADP-forming) (rxn00690), EC 3.5.4.9, 6.3.4.3
   ATP + Formate + Tetrahydrofolate → ADP + Phosphate + 10-Formyltetrahydrofolate  (cytosol)

3. 5,10-Methenyltetrahydrofolate 5-hydrolase(decyclizing) (rxn01211), EC 3.5.4.9, 6.3.4.3
   H2O + 5-10-Methenyltetrahydrofolate ⇌ H+ + 10-Formyltetrahydrofolate  (cytosol)

4. 10-Formyltetrahydrofolate:L-methionyl-tRNA N-formyltransferase (rxn06538), EC 2.1.2.9
   10-Formyltetrahydrofolate + L-Methionyl-tRNA → H+ + Tetrahydrofolate + N-Formylmethionyl-tRNA  (cytosol)

5. dihydrofolate reductase (rxn12649), EC 1.5.1.3
   2 NADP + Tetrahydrofolate → 2 NADPH + 2 H+ + Folate  (cytosol)

6. 5,6,7,8-Tetrahydrofolate:NAD+ oxidoreductase (rxn14120), EC 1.5.1.3
   2 NAD + Tetrahydrofolate ⇌ 2 NADH + 2 H+ + Folate  (cytosol)

7. 5,6,7,8-Tetrahydrofolate:NADP+ oxidoreductase (rxn00686), EC 1.5.1.3
   NADPH + H+ + Dihydrofolate → NADP + Tetrahydrofolate  (cytosol)

8. 5,10-methylenetetrahydrofolate:NADP+ oxidoreductase (rxn00907), EC 1.5.1.5
   NADP + 5-10-Methylenetetrahydrofolate ⇌ NADPH + 5-10-Methenyltetrahydrofolate  (cytosol)

9. rxn03005, EC 2.1.2.2
   H2O + 5-10-Methenyltetrahydrofolate + GAR → 2 H+ + Tetrahydrofolate + N-Formyl-GAR  (cytosol)

10. 5-methyltetrahydrofolate:NADP+ oxidoreductase (rxn00910), EC 1.5.1.20, 1.7.99.5
   NADPH + H+ + 5-10-Methylenetetrahydrofolate → NADP + 5-Methyltetrahydrofolate  (cytosol)

11. Dihydrofolate:NAD+ oxidoreductase (rxn01601), EC 1.5.1.3
   NAD + Dihydrofolate → NADH + H+ + Folate  (cytosol)

12. Dihydrofolate:NADP+ oxidoreductase (rxn01602), EC 1.5.1.3
   NADP + Dihydrofolate → NADPH + H+ + Folate  (cytosol)

13. 5-Formyltetrahydrofolate cyclo-ligase (ADP-forming) (rxn01653), EC 6.3.3.2
   ATP + 5-Formyltetrahydrofolate → ADP + Phosphate + 5-10-Methenyltetrahydrofolate  (cytosol)

14. 5-Formiminotetrahydrofolate ammonia-lyase (cyclizing) (rxn01654), EC 4.3.1.4
   2 H+ + 5-Formiminotetrahydrofolate → NH3 + 5-10-Methenyltetrahydrofolate  (cytosol)

15. 5-Formyltetrahydrofolate:L-glutamate N-formiminotransferase (rxn02283), EC 2.1.2.5
   L-Glutamate + 5-Formyltetrahydrofolate → H+ + Tetrahydrofolate + N-Formyl-L-glutamate  (cytosol)

16. 5-methyltetrahydrofolate:NAD+ oxidoreductase (rxn04954), EC 1.5.1.20
   NADH + H+ + 5-10-Methylenetetrahydrofolate → NAD + 5-Methyltetrahydrofolate  (cytosol)